AGORA2 Campylobacter coli 111 3: Peptide metabolism
Organism: Campylobacter coli 111 3
18 reactions and 3 genes.

1. Hydrolysis of L-alanyl-L-aspartate (ALAASP1c), EC 3.4.11.23
   L-alanyl-L-aspartate + H2O <=> L-alanine + L-aspartate  (cytosol)
   Genes: CCO1_RS01855 or CCO1_RS02995 or CCO1_RS02075

2. Hydrolysis of L-alanyl-L-glutamine (ALAGLN1c), EC 3.4.11.23
   L-alanyl-L-glutamine + H2O <=> L-alanine + L-glutamine  (cytosol)
   Genes: CCO1_RS01855 or CCO1_RS02995 or CCO1_RS02075

3. Hydrolysis of L-alanyl-L-glutamate (ALAGLU1c), EC 3.4.11.23
   L-alanyl-L-glutamate + H2O <=> L-alanine + L-glutamate  (cytosol)
   Genes: CCO1_RS01855 or CCO1_RS02995 or CCO1_RS02075

4. Hydrolysis of L-alanylglycine (ALAGLY1c), EC 3.4.11.23
   L-alanylglycine + H2O <=> L-alanine + Glycine  (cytosol)
   Genes: CCO1_RS01855 or CCO1_RS02995 or CCO1_RS02075

5. Hydrolysis of L-alanyl-L-histidine (ALAHIS1c), EC 3.4.11.23
   L-alanyl-L-histidine + H2O <=> L-alanine + L-histidine  (cytosol)
   Genes: CCO1_RS01855 or CCO1_RS02995 or CCO1_RS02075

6. Hydrolysis of L-alanyl-L-leucine (ALALEU1c), EC 3.4.11.23
   L-alanyl-L-leucine + H2O <=> L-alanine + L-leucine  (cytosol)
   Genes: CCO1_RS01855 or CCO1_RS02995 or CCO1_RS02075

7. Hydrolysis of L-alanyl-L-threonine (ALATHR1c), EC 3.4.11.23
   L-alanyl-L-threonine + H2O <=> L-alanine + L-threonine  (cytosol)
   Genes: CCO1_RS01855 or CCO1_RS02995 or CCO1_RS02075

8. Hydrolysis of L-methionyl-L-alanine (METALA1c), EC 3.4.11.23
   H2O + L-methionyl-L-alanine <=> L-alanine + L-methionine  (cytosol)
   Genes: CCO1_RS01855 or CCO1_RS02995 or CCO1_RS02075

9. Hydrolysis of Glycyl-L-methionine (GLYMET1c), EC 3.4.11.23
   Glycyl-L-methionine + H2O <=> Glycine + L-methionine  (cytosol)
   Genes: CCO1_RS01855 or CCO1_RS02995 or CCO1_RS02075

10. Hydrolysis of Glycyl-L-asparagine (GLYASN1c), EC 3.4.11.23
   Glycyl-L-asparagine + H2O <=> L-asparagine + Glycine  (cytosol)
   Genes: CCO1_RS01855 or CCO1_RS02995 or CCO1_RS02075

11. Hydrolysis of Glycyl-L-aspartate (GLYASP1c), EC 3.4.11.23
   Glycyl-L-aspartate + H2O <=> L-aspartate + Glycine  (cytosol)
   Genes: CCO1_RS01855 or CCO1_RS02995 or CCO1_RS02075

12. Hydrolysis of Glycyl-L-glutamine (GLYGLN1c), EC 3.4.11.23
   Glycyl-L-glutamine + H2O <=> L-glutamine + Glycine  (cytosol)
   Genes: CCO1_RS01855 or CCO1_RS02995 or CCO1_RS02075

13. Hydrolysis of Glycyl-L-glutamate (GLYGLU1c), EC 3.4.11.23
   Glycyl-L-glutamate + H2O <=> L-glutamate + Glycine  (cytosol)
   Genes: CCO1_RS01855 or CCO1_RS02995 or CCO1_RS02075

14. Hydrolysis of Glycylleucine (GLYLEUHYDROc), EC 3.4.11.2
   Glycylleucine + H2O <=> Glycine + L-leucine  (cytosol)
   Genes: CCO1_RS01855 or CCO1_RS02995 or CCO1_RS02075

15. Hydrolysis of Glycylphenylalanine (GLYPHEHYc), EC 3.4.11.2
   Glycylphenylalanine + H2O <=> Glycine + L-phenylalanine  (cytosol)
   Genes: CCO1_RS01855 or CCO1_RS02995 or CCO1_RS02075

16. Hydrolysis of Prolylglycine (GLYPROPRO1c), EC 3.4.13.18
   Glycylproline + H2O <=> Glycine + L-proline  (cytosol)
   Genes: CCO1_RS01855 or CCO1_RS02995 or CCO1_RS02075

17. Hydrolysis of Glycyl-L-tyrosine (GLYTYR1c), EC 3.4.11.23
   Glycyl-L-tyrosine + H2O <=> Glycine + L-tyrosine  (cytosol)
   Genes: CCO1_RS01855 or CCO1_RS02995 or CCO1_RS02075

18. Gly-Cys aminopeptidase (AMPTASEGC)
   Gly-Cys + H2O => L-cysteine + Glycine  (cytosol)
   Genes: CCO1_RS01855 or CCO1_RS02995 or CCO1_RS02075

Genes: CCO1_RS01855, CCO1_RS02995, CCO1_RS02075